One subsystem of AGORA2 Campylobacter coli LMG 23342, a genome-scale metabolic model of Campylobacter coli LMG 23342, version 2.01: 17 reactions and 20 genes.

- Acetate + ATP + CoA → Acetyl-CoA + AMP + Diphosphate in the cytosol. Acetyl Coenzyme A Synthetase (EC 6.2.1.1), encoded by CCO78_RS02820 or CCO78_RS04390 or WP_002831358.1. Rhea 23179; KEGG R00235; MetaNetX MNXR95413.
- Ethanol + NAD+ ⇌ Acetaldehyde + H+ + NADH in the cytosol. alcohol dehydrogenase (ethanol) (EC 1.1.1.1, 1.1.1.71), encoded by (CCO78_RS00435 or WP_002832443.1) or (CCO78_RS00435 or WP_002832443.1). Rhea 25293; KEGG R00754; MetaNetX MNXR95725.
- D-Glycerate 2-phosphate ⇌ H2O + Phosphoenolpyruvate in the cytosol. Enolase (EC 4.2.1.11), encoded by 887305.3.964_3.peg. Rhea 10167; KEGG R00658; MetaNetX MNXR97932.
- ADP + H+ + Phosphoenolpyruvate → ATP + Pyruvate in the cytosol. Pyruvate Kinase (EC 2.7.1.40), encoded by 887305.3.246_36.peg. Rhea 18160; KEGG R00200; MetaNetX MNXR103371.
- L-lactate + NAD+ ⇌ H+ + NADH + Pyruvate in the cytosol. L-Lactate Dehydrogenase (EC 1.1.1.27), encoded by (CCO78_RS05355 or WP_002831617.1) or (WP_002831617.1 or CCO78_RS05355). Rhea 23447; KEGG R00703; MetaNetX MNXR101040.
- D-Fructose 1,6-bisphosphate ⇌ Dihydroxyacetone phosphate + Glyceraldehyde 3-phosphate in the cytosol. Fructose-Bisphosphate Aldolase (EC 4.1.2.13), encoded by 887305.3.185_5.peg. Rhea 14732; KEGG R01068; MetaNetX MNXR99459.
- Dihydroxyacetone phosphate ⇌ Glyceraldehyde 3-phosphate in the cytosol. Triose-Phosphate Isomerase (EC 5.3.1.1), encoded by 887305.3.343_45.peg. KEGG R01015; MetaNetX MNXR104918.
- Glyceraldehyde 3-phosphate + NAD+ + phosphate ⇌ 3-Phospho-D-glyceroyl phosphate + H+ + NADH in the cytosol. Glyceraldehyde-3-Phosphate Dehydrogenase (EC 1.2.1.12, 1.2.1.59), encoded by 887305.3.345_11.peg. Rhea 10303; KEGG R01061; MetaNetX MNXR100040.
- 3-Phospho-D-glyceroyl phosphate ⇌ 2,3-bisphosphonato-D-glycerate(5-) + H+ in the cytosol. Diphosphoglyceromutase (EC 5.4.2.4), encoded by CCO78_RS06640. MetaNetX MNXR97765.
- 3-Phospho-D-glycerate + ATP ⇌ 3-Phospho-D-glyceroyl phosphate + ADP in the cytosol. Phosphoglycerate Kinase (EC 2.7.2.3), encoded by 887305.3.344_30.peg. Rhea 14804; KEGG R01512; MetaNetX MNXR102538.
- D-Fructose 1,6-bisphosphate + H2O → D-Fructose 6-phosphate + phosphate in the cytosol. Fructose-Bisphosphatase (EC 3.1.3.11), encoded by 887305.3.1300_8.peg. MetaNetX MNXR99465.
- beta-D-glucose 6-phosphate ⇌ D-Fructose 6-phosphate in the cytosol. beta-D-Glucose 6-phosphate ketol-isomerase (EC 5.3.1.9), encoded by CCO78_RS02810 or WP_002831356.1. MetaNetX MNXR82946.
- D-Glucose 6-phosphate ⇌ D-Fructose 6-phosphate in the cytosol. Glucose-6-Phosphate Isomerase (EC 5.3.1.9), encoded by 887305.3.1136_27.peg. MetaNetX MNXR102535.
- ATP + D-Tagatose 6-phosphate → ADP + H+ + D-Tagatose 1,6-biphosphate in the cytosol. Phosphofructokinase (EC 2.7.1.11), encoded by WP_002831577.1. MetaNetX MNXR4173.
- D-Glycerate 2-phosphate ⇌ 3-Phospho-D-glycerate in the cytosol. Phosphoglycerate Mutase (EC 5.4.2.1, 5.4.2.11, 5.4.2.12), encoded by 887305.3.1241_34.peg. Rhea 15904; KEGG R01518; MetaNetX MNXR102547.
- D-Glucose 1-phosphate ⇌ D-Glucose 6-phosphate in the cytosol. Phosphoglucomutase (EC 5.4.2.2, 5.4.2.5, 5.4.2.8), encoded by CCO78_RS06640. KEGG R08639; MetaNetX MNXR102548.
- D-Glucose 6-phosphate ⇌ beta-D-glucose 6-phosphate in the cytosol. alpha-D-Glucose 6-phosphate ketol-isomerase (EC 5.3.1.9), encoded by WP_002831356.1 or CCO78_RS02810. MetaNetX MNXR69084.

Genes: CCO78_RS02820, CCO78_RS04390, WP_002831358.1, CCO78_RS00435, WP_002832443.1, CCO78_RS06640, 887305.3.964_3.peg, 887305.3.185_5.peg, 887305.3.1300_8.peg, WP_002831356.1, CCO78_RS02810, 887305.3.345_11.peg, CCO78_RS05355, WP_002831617.1, WP_002831577.1, 887305.3.1136_27.peg, 887305.3.344_30.peg, 887305.3.1241_34.peg, 887305.3.246_36.peg, 887305.3.343_45.peg

Subsystem: Glycolysis/gluconeogenesis